Transport reactions in Homo sapiens (part 18 of 21)
Subsystem of blankName (saracardoso/Metabolic_Models), a genome-scale metabolic model of Homo sapiens. It holds 4034 reactions and 586 genes.

3378. Transport of Cholesterol-Ester-Palm, Extracellular Space, within Lipoproteins
   cholesterol-ester-palm [cytosol] -> cholesterol-ester-palm [extracellular]
   Evidence: PMID 10998465 Closed in the default model.

3379. Transport of (24S)-24-Hydroxycholesterol, Endoplasmatic Reticulum, within Lipoproteins
   24-hydroxycholesterol [endoplasmic reticulum] -> 24-hydroxycholesterol [cytosol]
   Evidence: PMID 10998465 Closed in the default model.

3380. Transport of (24S)-24-Hydroxycholesterol, Extracellular Space, within Lipoproteins
   24-hydroxycholesterol [cytosol] -> 24-hydroxycholesterol [extracellular]
   Evidence: PMID 10998465

3381. Transport of 25-Hydroxycholesterol, Endoplasmatic Reticulum, within Lipoproteins
   25-hydroxycholesterol [endoplasmic reticulum] -> 25-hydroxycholesterol [cytosol]
   Evidence: PMID 10998465

3382. Transport of 25-Hydroxycholesterol, Extracellular Space, within Lipoproteins
   25-hydroxycholesterol [cytosol] -> 25-hydroxycholesterol [extracellular]
   Evidence: PMID 10998465

3383. Transport of Desmosterol, Endoplasmatic Reticulum, within Lipoproteins
   desmosterol [endoplasmic reticulum] -> desmosterol [cytosol]
   Evidence: PMID 10998465 Closed in the default model.

3384. Transport of Desmosterol, Extracellular Space, within Lipoproteins
   desmosterol [cytosol] -> desmosterol [extracellular]
   Evidence: PMID 10998465

3385. Transport of 3-Iodo-L-Tyrosine
   3-iodo-L-tyrosine [cytosol] + Na+ [extracellular] <-> Na+ [cytosol] + 3-iodo-L-tyrosine [extracellular]

3386. Transport of 3, 5-Diiodo-L-Tyrosine
   3,5-diiodo-L-tyrosine [cytosol] + Na+ [extracellular] <-> Na+ [cytosol] + 3,5-diiodo-L-tyrosine [extracellular]

3387. Transport of 13-Cis-Retinoate
   13-cis-retinoate [cytosol] <-> 13-cis-retinoate [extracellular]

3388. Transport of 9-Cis-Retinoate
   9-cis-retinoate [cytosol] <-> 9-cis-retinoate [extracellular]

3389. 2, 5-Dihydroxybenzoate Diffusion, Cytosol
   2,5-dihydroxybenzoate [cytosol] <-> 2,5-dihydroxybenzoate [extracellular]

3390. Formyl-N-Acetyl-5-Methoxykynurenamine Diffusion, Cytosol
   formyl-N-acetyl-5-methoxykynurenamine [cytosol] <-> formyl-N-acetyl-5-methoxykynurenamine [extracellular]

3391. Peroxynitrite Diffusion, Cytosol
   peroxynitrite [cytosol] <-> peroxynitrite [extracellular]
   Evidence: PMID 19267456

3392. Transport of HomocysteineThiolactone
   homocysteine-thiolactone [cytosol] <-> homocysteine-thiolactone [extracellular]
   Evidence: PMID 22406444

3393. Transport (ATP-Dependent) into Extracellular Space
   ATP [cytosol] + gamma-glutamyl-cysteine [cytosol] + H2O [cytosol] -> ADP [cytosol] + H+ [cytosol] + Pi [cytosol] + gamma-glutamyl-cysteine [extracellular]
   Evidence: PMID 12897433

3394. Melatonin Diffusion, Cytosol
   melatonin [cytosol] -> melatonin [extracellular]
   Evidence: PMID 15649735

3395. 6-Hydroxymelatonin Diffusion, Cytosol
   6-hydroxymelatonin [cytosol] -> 6-hydroxymelatonin [extracellular]

3396. Assumed Passive Diffusion into Extracellular Space
   picolinic acid [cytosol] <-> picolinic acid [extracellular]

3397. Assumed Passive Diffusion into Extracellular Space
   uroporphyrin I [cytosol] <-> uroporphyrin I [extracellular]

3398. Assumed Passive Diffusion into Extracellular Space
   porphobilinogen [cytosol] <-> porphobilinogen [extracellular]

3399. Assumed Passive Diffusion into Extracellular Space
   propane-1,2-diol [cytosol] <-> propane-1,2-diol [extracellular]

3400. Assumed Passive Diffusion into Extracellular Space
   S-adenosylmethioninamine [cytosol] -> S-adenosylmethioninamine [extracellular]
   Evidence: PMID 12031851 Closed in the default model.

3401. Assumed Passive Diffusion into Extracellular Space
   L-xylulose [cytosol] <-> L-xylulose [extracellular]

3402. Assumed Passive Diffusion into Extracellular Space
   D-xylulose [cytosol] <-> D-xylulose [extracellular]

3403. Assumed Passive Diffusion into Extracellular Space
   D-gluconic acid [cytosol] <-> D-gluconic acid [extracellular]

3404. Assumed Passive Diffusion into Extracellular Space
   malonic-dialdehyde [cytosol] <-> malonic-dialdehyde [extracellular]
   Evidence: PMID 7132582

3405. Assumed Passive Diffusion into Extracellular Space
   imidazole-4-acetate [extracellular] <-> imidazole-4-acetate [cytosol]

3406. Passive Diffusion into Extracellular Space
   sphinganine [extracellular] <-> sphinganine [cytosol]
   Evidence: PMID 16009329, 25133174

3407. MAR08737
   sphinganine [cytosol] <-> sphinganine [endoplasmic reticulum]

3408. Assumed Passive Diffusion into Extracellular Space
   2-arachidonoylglycerol [cytosol] <-> 2-arachidonoylglycerol [extracellular]
   Evidence: PMID 16808043, 25817877

3409. Transport (ATP-Dependent) into Extracellular Space
   12,13-hydroxyoctadec-9(z)-enoate [cytosol] + ATP [cytosol] + H2O [cytosol] -> ADP [cytosol] + H+ [cytosol] + Pi [cytosol] + 12,13-hydroxyoctadec-9(z)-enoate [extracellular]
   Evidence: PMID 9831619, 5555776, 23104810

3410. Transport (ATP-Dependent) into Extracellular Space
   9,10-hydroxyoctadec-12(Z)-enoate [cytosol] + ATP [cytosol] + H2O [cytosol] -> ADP [cytosol] + H+ [cytosol] + Pi [cytosol] + 9,10-hydroxyoctadec-12(Z)-enoate [extracellular]
   Evidence: PMID 9831619, 5555776, 23104810

3411. Transport to Extracellular Space
   fructose-1,6-bisphosphate [cytosol] <-> fructose-1,6-bisphosphate [extracellular]

3412. Transport of Cocaine
   cocaine [extracellular] <-> cocaine [cytosol]

3413. Transport of Cocaine, Endoplasmic Reticulum
   cocaine [cytosol] <-> cocaine [endoplasmic reticulum]

3414. Transport of 5-Amino-2-Oxopentanoic Acid, Peroxisome
   5-amino-2-oxopentanoic acid [peroxisome] <-> 5-amino-2-oxopentanoic acid [cytosol]

3415. Transport of 5-Amino-2-Oxopentanoic Acid, Extracellular
   5-amino-2-oxopentanoic acid [cytosol] <-> 5-amino-2-oxopentanoic acid [extracellular]

3416. Transport of Lanosterol, Endoplasmic Reticulum
   lanosterol [endoplasmic reticulum] -> lanosterol [cytosol] Closed in the default model.

3417. Transport of Lanosterol
   lanosterol [cytosol] -> lanosterol [extracellular]
   Evidence: PMID 10998465

3418. Dopamine 4-0-Sulfate Transport (Diffusion)
   Dopamine 4-O-Sulphate [cytosol] -> Dopamine 4-O-Sulphate [extracellular]
   Evidence: PMID 23826355

3419. Dopamine 4-O-Glucuronide Transport, EC 3.6.3.44
   ATP [cytosol] + H2O [cytosol] + Dopamine-4-O-Glucuronide [cytosol] -> ADP [cytosol] + H+ [cytosol] + Pi [cytosol] + Dopamine-4-O-Glucuronide [extracellular]
   Genes: ABCC1

3420. Dopamine 3-O-Glucuronide Transport, EC 3.6.3.44
   ATP [cytosol] + H2O [cytosol] + Dopamine-3-O-Glucuronide [cytosol] -> ADP [cytosol] + H+ [cytosol] + Pi [cytosol] + Dopamine-3-O-Glucuronide [extracellular]
   Genes: ABCC1
   Evidence: PMID 8640791

3421. Transport of 5-S-Glutathionyl-L-Dopa, EC 3.6.3.44
   5-S-glutathionyl-L-dopa [cytosol] + ATP [cytosol] + H2O [cytosol] -> ADP [cytosol] + H+ [cytosol] + Pi [cytosol] + 5-S-glutathionyl-L-dopa [extracellular]
   Genes: RALBP1 or ABCC1
   Evidence: PMID 9164836

3422. Transport of 5-S-Cysteinyldopa
   5-S-cysteinyldopa [cytosol] -> 5-S-cysteinyldopa [extracellular] Closed in the default model.

3423. Transport of 4-S-Glutathionyl-5, 6-Dihydroxyindoline
   ATP [cytosol] + H2O [cytosol] + 4-S-Glutathionyl-5,6-Dihydroxyindoline [cytosol] -> ADP [cytosol] + H+ [cytosol] + Pi [cytosol] + 4-S-Glutathionyl-5,6-Dihydroxyindoline [extracellular] Closed in the default model.

3424. Transport of 5-S-Cysteinyldopamine
   5-S-Cysteinyldopamine [cytosol] -> 5-S-Cysteinyldopamine [extracellular] Closed in the default model.

3425. Transport of 5-S-Glutathionyl-Dopamine, EC 3.6.3.44
   5-S-glutathionyl-dopamine [cytosol] + ATP [cytosol] + H2O [cytosol] -> ADP [cytosol] + H+ [cytosol] + Pi [cytosol] + 5-S-glutathionyl-dopamine [extracellular]
   Genes: RALBP1 or ABCC1

3426. Transport of 6, 7-Dihydroxy-1, 2, 3, 4-Tetrahydroisoquinoline
   6,7-dihydroxy-1,2,3,4-tetrahydroisoquinoline [cytosol] -> 6,7-dihydroxy-1,2,3,4-tetrahydroisoquinoline [extracellular]
   Evidence: PMID 8420138 Closed in the default model.

3427. Transport of 6, 7-Dihydroxy-1, 2, 3, 4-Tetrahydroisoquinoline
   1,2-dehydrosalsolinol [cytosol] -> 1,2-dehydrosalsolinol [extracellular]
   Evidence: PMID 8420138 Closed in the default model.

3428. Ganglioside Ga1 (Asialo Gm1) Endocytosis
   GA1 [extracellular] -> GA1 [lysosome]

3429. Lactosylceramide Endocytosis
   Galactosyl Glucosyl Ceramide [extracellular] -> Galactosyl Glucosyl Ceramide [Golgi apparatus] Closed in the default model.

3430. Lactosylceramide Endocytosis
   Galactosyl Glucosyl Ceramide [extracellular] -> Galactosyl Glucosyl Ceramide [lysosome] Closed in the default model.

3431. Ganglioside Gd3 Endocytosis
   GD3 [extracellular] -> GD3 [Golgi apparatus]

3432. Ganglioside Gd3 Endocytosis
   GD3 [extracellular] -> GD3 [lysosome] Closed in the default model.

3433. Transport of Gd3, Lysosomal
   GD3 [lysosome] -> GD3 [cytosol]

3434. Ganglioside Gm1 Endocytosis
   Ganglioside Gm1 [extracellular] -> Ganglioside Gm1 [lysosome]

3435. Ganglioside Gm2 Endocytosis
   GM2 [extracellular] -> GM2 [Golgi apparatus]

3436. Ganglioside Gm2 Endocytosis
   GM2 [extracellular] -> GM2 [lysosome]

3437. Omega Hydroxy Testosterone Transport
   19-hydroxytestosterone [cytosol] -> 19-hydroxytestosterone [endoplasmic reticulum] Closed in the default model.

3438. UDPgalactose Transport (Nuclear)
   UDP-galactose [cytosol] -> UDP-galactose [nucleus] Closed in the default model.

3439. UDPgalactose Transport, Endoplasmatic Reticulum
   UDP-galactose [cytosol] -> UDP-galactose [endoplasmic reticulum] Closed in the default model.

3440. Fatty Acid Intracellular Transport, Mitochondrial
   (9Z,12Z,15Z,18Z)-tetracosatetraenoyl-CoA [cytosol] <-> (9Z,12Z,15Z,18Z)-tetracosatetraenoyl-CoA [mitochondria]

3441. Fatty Acid Intracellular Transport, Mitochondrial
   (6Z,9Z,12Z,15Z,18Z)-tetracosapentaenoyl-CoA [cytosol] <-> (6Z,9Z,12Z,15Z,18Z)-tetracosapentaenoyl-CoA [mitochondria]

3442. Fatty Acid Intracellular Transport, Mitochondrial
   (9Z,12Z,15Z,18Z,21Z)-tetracosapentaenoyl-CoA [cytosol] <-> (9Z,12Z,15Z,18Z,21Z)-tetracosapentaenoyl-CoA [mitochondria]

3443. Transport of 3, 4-Dihydroxyphenylethanol via Passive Diffusion
   3,4-Dihydroxyphenylethanol [extracellular] <-> 3,4-Dihydroxyphenylethanol [cytosol]

3444. Galactocerebroside Intracellular Transport
   D-galactosyl-N-acylsphingosine [cytosol] -> D-galactosyl-N-acylsphingosine [endoplasmic reticulum] Closed in the default model.

3445. Galactocerebroside Intracellular Transport
   D-galactosyl-N-acylsphingosine [cytosol] -> D-galactosyl-N-acylsphingosine [nucleus] Closed in the default model.

3446. Ceramide Transport Protei
   ceramide pool [cytosol] -> ceramide pool [nucleus] Closed in the default model.

3447. Transport of Gd1A
   GD1a [Golgi apparatus] -> GD1a [cytosol] Closed in the default model.

3448. ADP/ATP Transporter, Golgi
   ADP [Golgi apparatus] + ATP [cytosol] -> ADP [cytosol] + ATP [Golgi apparatus] Closed in the default model.

3449. Transport of Gd1B
   GD1b [cytosol] <-> GD1b [lysosome]

3450. Adenosine 3', 5'-Bisphosphate Lysosome Transport
   PAP [lysosome] -> PAP [cytosol] Closed in the default model.

3451. Glucuronidated bile acid excretion (CA-24G)
   ATP [cytosol] + H2O [cytosol] + Cholic acid-24glucuronide, CA-24G [cytosol] -> ADP [cytosol] + H+ [cytosol] + Pi [cytosol] + Cholic acid-24glucuronide, CA-24G [extracellular]
   Genes: ABCC2 or ABCC3 or ABCG2
   Evidence: PMID 10529008, 25210150 Closed in the default model.

3452. Glucuronidated Compound Transport (CA-24G)
   Cholic acid-24glucuronide, CA-24G [cytosol] -> Cholic acid-24glucuronide, CA-24G [endoplasmic reticulum] Closed in the default model.

3453. Glucuronidated bile acid excretion (CDCA-24G)
   ATP [cytosol] + H2O [cytosol] + Chenodeoxycholic acid-24glucuronide, CDCA-24G [cytosol] -> ADP [cytosol] + H+ [cytosol] + Pi [cytosol] + Chenodeoxycholic acid-24glucuronide, CDCA-24G [extracellular]
   Genes: ABCC2 or ABCB11 or ABCC3 or ABCG2
   Evidence: PMID 10529008, 25210150 Closed in the default model.

3454. Glucuronidated Compound Transport (CDCA-24G)
   Chenodeoxycholic acid-24glucuronide, CDCA-24G [cytosol] -> Chenodeoxycholic acid-24glucuronide, CDCA-24G [endoplasmic reticulum] Closed in the default model.

3455. Glucuronidated bile acid excretion (CDCA-3G)
   ATP [cytosol] + H2O [cytosol] + Chenodeoxycholic acid-3glucuronide, CDCA-3G [cytosol] -> ADP [cytosol] + H+ [cytosol] + Pi [cytosol] + Chenodeoxycholic acid-3glucuronide, CDCA-3G [extracellular]
   Genes: ABCC2 or ABCB11 or ABCC3 or ABCG2
   Evidence: PMID 10529008, 25210150 Closed in the default model.

3456. Glucuronidated Compound Transport (CDCA-3G)
   Chenodeoxycholic acid-3glucuronide, CDCA-3G [cytosol] -> Chenodeoxycholic acid-3glucuronide, CDCA-3G [endoplasmic reticulum] Closed in the default model.

3457. Glucuronidated bile acid excretion (DCA-24g)
   ATP [cytosol] + H2O [cytosol] + Deoxycholic acid-24glucuronide, CDA-24G [cytosol] -> ADP [cytosol] + H+ [cytosol] + Pi [cytosol] + Deoxycholic acid-24glucuronide, CDA-24G [extracellular]
   Genes: ABCC2 or ABCB11 or ABCC3 or ABCG2
   Evidence: PMID 10529008, 25210150 Closed in the default model.

3458. Glucuronidated Compound Transport (DCA-24g)
   Deoxycholic acid-24glucuronide, CDA-24G [cytosol] -> Deoxycholic acid-24glucuronide, CDA-24G [endoplasmic reticulum] Closed in the default model.

3459. Glucuronidated bile acid excretion (DCA-3G)
   ATP [cytosol] + H2O [cytosol] + Deoxycholic acid-3glucuronide, CDA-3G [cytosol] -> ADP [cytosol] + H+ [cytosol] + Pi [cytosol] + Deoxycholic acid-3glucuronide, CDA-3G [extracellular]
   Genes: ABCC2 or ABCB11 or ABCC3 or ABCG2
   Evidence: PMID 10529008, 25210150 Closed in the default model.

3460. Glucuronidated Compound Transport (DCA-3G)
   Deoxycholic acid-3glucuronide, CDA-3G [cytosol] -> Deoxycholic acid-3glucuronide, CDA-3G [endoplasmic reticulum] Closed in the default model.

3461. Glucuronidated bile acid excretion (HCA-24G)
   ATP [cytosol] + H2O [cytosol] + Hyocholic acid-24glucuronide, HCA-24G [cytosol] -> ADP [cytosol] + H+ [cytosol] + Pi [cytosol] + Hyocholic acid-24glucuronide, HCA-24G [extracellular]
   Genes: ABCC2 or ABCB11 or ABCC3 or ABCG2
   Evidence: PMID 10529008, 25210150 Closed in the default model.

3462. Glucuronidated Compound Transport (HCA-24G)
   Hyocholic acid-24glucuronide, HCA-24G [cytosol] -> Hyocholic acid-24glucuronide, HCA-24G [endoplasmic reticulum] Closed in the default model.

3463. Glucuronidated bile acid excretion (HCA-6G)
   ATP [cytosol] + H2O [cytosol] + Hyocholic acid-6glucuronide, HCA-6G [cytosol] -> ADP [cytosol] + H+ [cytosol] + Pi [cytosol] + Hyocholic acid-6glucuronide, HCA-6G [extracellular]
   Genes: ABCC2 or ABCB11 or ABCC3 or ABCG2
   Evidence: PMID 10529008, 25210150 Closed in the default model.

3464. Glucuronidated Compound Transport (HCA-6G)
   Hyocholic acid-6glucuronide, HCA-6G [cytosol] -> Hyocholic acid-6glucuronide, HCA-6G [endoplasmic reticulum] Closed in the default model.

3465. Glucuronidated bile acid excretion (HDCA-24G)
   ATP [cytosol] + H2O [cytosol] + Hyodeoxycholic acid-24glucuronide, HDCA-24G [cytosol] -> ADP [cytosol] + H+ [cytosol] + Pi [cytosol] + Hyodeoxycholic acid-24glucuronide, HDCA-24G [extracellular]
   Genes: ABCC2 or ABCB11 or ABCC3 or ABCG2
   Evidence: PMID 10529008, 25210150 Closed in the default model.

3466. Glucuronidated Compound Transport (HDCA-24G)
   Hyodeoxycholic acid-24glucuronide, HDCA-24G [cytosol] -> Hyodeoxycholic acid-24glucuronide, HDCA-24G [endoplasmic reticulum] Closed in the default model.

3467. Glucuronidated bile acid excretion (HDCA-6G)
   ATP [cytosol] + H2O [cytosol] + Hyodeoxycholic acid-6glucuronide, HDCA-6G [cytosol] -> ADP [cytosol] + H+ [cytosol] + Pi [cytosol] + Hyodeoxycholic acid-6glucuronide, HDCA-6G [extracellular]
   Genes: ABCC2 or ABCB11 or ABCC3 or ABCG2
   Evidence: PMID 10529008, 25210150 Closed in the default model.

3468. Glucuronidated Compound Transport (HDCA-6G)
   Hyodeoxycholic acid-6glucuronide, HDCA-6G [cytosol] -> Hyodeoxycholic acid-6glucuronide, HDCA-6G [endoplasmic reticulum] Closed in the default model.

3469. Glucuronidated bile acid excretion (LCA-24G)
   ATP [cytosol] + H2O [cytosol] + Lithocholic acid-24glucuronide, CDCA-24G [cytosol] -> ADP [cytosol] + H+ [cytosol] + Pi [cytosol] + Lithocholic acid-24glucuronide, CDCA-24G [extracellular]
   Genes: ABCC2 or ABCB11 or ABCC3 or ABCG2
   Evidence: PMID 10529008, 25210150 Closed in the default model.

3470. Glucuronidated Compound Transport (LCA-24G)
   Lithocholic acid-24glucuronide, CDCA-24G [cytosol] -> Lithocholic acid-24glucuronide, CDCA-24G [endoplasmic reticulum] Closed in the default model.

3471. Glucuronidated bile acid excretion (LCA-3G)
   ATP [cytosol] + H2O [cytosol] + Lithocholic acid-3glucuronide, CDCA-3G [cytosol] -> ADP [cytosol] + H+ [cytosol] + Pi [cytosol] + Lithocholic acid-3glucuronide, CDCA-3G [extracellular]
   Genes: ABCC2 or ABCB11 or ABCC3 or ABCG2
   Evidence: PMID 10529008, 25210150 Closed in the default model.

3472. Glucuronidated Compound Transport (LCA-3G)
   Lithocholic acid-3glucuronide, CDCA-3G [cytosol] -> Lithocholic acid-3glucuronide, CDCA-3G [endoplasmic reticulum] Closed in the default model.

3473. Bile salt transport (hyodeoxycholic acid)
   hyodeoxycholate [cytosol] -> hyodeoxycholate [endoplasmic reticulum]
   Evidence: PMID 15975683 Closed in the default model.

3474. 1A25HVITD2tm
   1-alpha,25-dihydroxyvitamin D2 [mitochondria] -> 1-alpha,25-dihydroxyvitamin D2 [cytosol] Closed in the default model.

3475. 1A25HVITD2t
   1-alpha,25-dihydroxyvitamin D2 [cytosol] -> 1-alpha,25-dihydroxyvitamin D2 [extracellular] Closed in the default model.

3476. Htmi
   H+ [inner mitochondria] -> H+ [mitochondria]
   Genes: SLC25A14 or UCP1 or SLC25A27 or UCP3 or UCP2 Closed in the default model.

3477. MAR10023
   biomass [cytosol] -> biomass [extracellular]

3478. acyl-CoA pool transport (Cytosol to Peroxisome)
   acyl-CoA pool [cytosol] <-> acyl-CoA pool [peroxisome]

3479. TAG-chylomicron pool transport (Cytosol to Extracellular)
   TAG-chylomicron pool [cytosol] -> TAG-chylomicron pool [extracellular]

3480. TAG-chylomicron pool transport (Cytosol to Lysosome)
   TAG-chylomicron pool [cytosol] <-> TAG-chylomicron pool [lysosome]

3481. 1,2-diacylglycerol-LD-PC pool transport(Cytosol to Golgi apparatus)
   1,2-diacylglycerol-LD-PC pool [cytosol] <-> 1,2-diacylglycerol-LD-PC pool [Golgi apparatus]

3482. 1,2-diacylglycerol-LD-PC pool transport(Cytosol to Nucleus)
   1,2-diacylglycerol-LD-PC pool [cytosol] <-> 1,2-diacylglycerol-LD-PC pool [nucleus]

3483. 1,2-diacylglycerol-LD-PC pool transport(Cytosol to Extracellular)
   1,2-diacylglycerol-LD-PC pool [cytosol] -> 1,2-diacylglycerol-LD-PC pool [extracellular]

3484. 1,2-diacylglycerol-LD-PI pool transport(Cytosol to Extracellular)
   1,2-diacylglycerol-LD-PI pool [cytosol] -> 1,2-diacylglycerol-LD-PI pool [nucleus] Closed in the default model.

3485. CDP-diacylglycerol-CL pool transport(Cytosol to Mitochondria)
   CDP-diacylglycerol-CL pool [cytosol] <-> CDP-diacylglycerol-CL pool [mitochondria]

3486. fatty acid-chylomicron pool transport(Cytosol to Extracellular)
   fatty acid-chylomicron pool [cytosol] -> fatty acid-chylomicron pool [extracellular] Closed in the default model.

3487. fatty acid-VLDL pool transport(Cytosol to Extracellular)
   fatty acid-VLDL pool [cytosol] -> fatty acid-VLDL pool [extracellular] Closed in the default model.

3488. phosphatidate-LD-PI pool transport(Cytosol to Mitochondria)
   phosphatidate-LD-PI pool [cytosol] <-> phosphatidate-LD-PI pool [mitochondria]

3489. phosphatidate-LD-PI pool transport(Cytosol to Endoplasmic reticulum)
   phosphatidate-LD-PI pool [cytosol] <-> phosphatidate-LD-PI pool [endoplasmic reticulum]

3490. protein transport (Cytosol to Endoplasmic reticulum)
   [protein] [cytosol] <-> [protein] [endoplasmic reticulum]

3491. N-formyl-L-glutamate transport (Cytosol to Extracellular)
   N-formyl-L-glutamate [cytosol] -> N-formyl-L-glutamate [extracellular] Closed in the default model.

3492. MAR10100
   ATP [cytosol] + H2O [cytosol] + taurodehydrocholic acid [cytosol] -> ADP [cytosol] + H+ [cytosol] + Pi [cytosol] + taurodehydrocholic acid [extracellular]
   Genes: ABCB11 or ABCC3
   Evidence: PMID 17404808, 19498215 Closed in the default model.

3493. MAR10101
   ATP [cytosol] + H2O [cytosol] + taurohyocholic acid [cytosol] -> ADP [cytosol] + H+ [cytosol] + Pi [cytosol] + taurohyocholic acid [extracellular]
   Genes: ABCB11 or ABCC3
   Evidence: PMID 17404808, 19498215 Closed in the default model.

3494. MAR10102
   ATP [cytosol] + H2O [cytosol] + glycohyocholic acid [cytosol] -> ADP [cytosol] + H+ [cytosol] + Pi [cytosol] + glycohyocholic acid [extracellular]
   Genes: ABCB11 or ABCC3
   Evidence: PMID 17404808, 19498215 Closed in the default model.

3495. MAR10109
   ATP [cytosol] + H2O [cytosol] + glycodehydrocholic acid [cytosol] -> ADP [cytosol] + H+ [cytosol] + Pi [cytosol] + glycodehydrocholic acid [extracellular]
   Genes: ABCB11 or ABCC3
   Evidence: PMID 17404808, 19498215 Closed in the default model.

3496. MAR10117
   ATP [cytosol] + H2O [cytosol] + tauro-omega-muricholic acid [cytosol] -> ADP [cytosol] + H+ [cytosol] + Pi [cytosol] + tauro-omega-muricholic acid [extracellular]
   Genes: ABCB11 or ABCC3
   Evidence: PMID 17404808, 19498215 Closed in the default model.

3497. MAR10126
   ATP [cytosol] + H2O [cytosol] + glycohyodeoxycholic acid [cytosol] -> ADP [cytosol] + H+ [cytosol] + Pi [cytosol] + glycohyodeoxycholic acid [extracellular]
   Genes: ABCB11 or ABCC3
   Evidence: PMID 17404808, 19498215 Closed in the default model.

3498. MAR00025
   activation-ppara [nucleus] -> activation-ppara [cytosol]
   Genes: ME1 or TRIB3 or SULT2A1 or HMGCS1 or G0S2 or SLC27A1 or GLIPR1 or RGL1 or TNFRSF21 or TIAM2 or PLIN2 or NPAS2 or TXNRD1
   Evidence: PMID 12505311, 14999402, 19710929, 17604218, 16476485, 18288277, 16503871, 10529898, 11330046 Closed in the default model.

3499. MAR00030
   activation-ppara [cytosol] -> activation-ppara [nucleus]
   Genes: PDK4 or ABCB4 or FAS or SREBF1 or SCD or PLTP or SULT2A1 or CBX1 or CPT1A or APOA5 or EHHADH or ACADM or APOA1 or SLC27A1 or HMGCS2 or FADS2 or CD36 or MTTP or PLIN2 or FADS1 or ACSL1 or UGT2B4 or CPT2 or APOA2 or ACOX1 or FABP1 or ABCA1 or PLIN1 or PEX11A or SLC27A4 or GPD1 or ANGPTL4 or FASN or LPL or CIDEA or PNPLA2 or DGAT1 or PDIA2 or CYP4A11 or ACACA
   Evidence: PMID 12505311, 14999402, 19710929, 17604218, 16476485, 18288277, 16503871, 10529898, 11330046 Closed in the default model.

3500. MAR01592
   7alpha,12alpha-dihydroxycholest-4-en-3-one [endoplasmic reticulum] + ATP [endoplasmic reticulum] + H2O [endoplasmic reticulum] -> 7alpha,12alpha-dihydroxycholest-4-en-3-one [cytosol] + ADP [endoplasmic reticulum] + H+ [endoplasmic reticulum] + Pi [endoplasmic reticulum]
   Evidence: PMID 12543708 Closed in the default model.

3501. MAR01593
   7alpha,12alpha-dihydroxycholest-4-en-3-one [cytosol] -> 7alpha,12alpha-dihydroxycholest-4-en-3-one [endoplasmic reticulum]
   Evidence: PMID 12543708 Closed in the default model.

3502. Transport of 7Alpha, 12Alpha-Dihydroxycholest-4-En-3-One, Active Transport
   7alpha,12alpha-dihydroxycholest-4-en-3-one [cytosol] + ATP [cytosol] + H2O [cytosol] -> ADP [cytosol] + H+ [cytosol] + Pi [cytosol] + 7alpha,12alpha-dihydroxycholest-4-en-3-one [extracellular]
   Genes: ABCB11 or ABCC3 or ABCC11
   Evidence: PMID 19498215 Closed in the default model.

3503. MAR09581
   guanidine [cytosol] -> guanidine [extracellular]
   Genes: SLC22A3 or SLC22A1 Closed in the default model.

3504. MAR09582
   guanidine [extracellular] + H+ [extracellular] -> guanidine [cytosol] + H+ [cytosol]
   Genes: SLC47A1 or SLC47A2 Closed in the default model.

3505. MAR09583
   metformin [cytosol] -> metformin [extracellular]
   Genes: SLC22A2 or SLC22A1 Closed in the default model.

3506. MAR09584
   H+ [extracellular] + metformin [extracellular] -> H+ [cytosol] + metformin [cytosol]
   Genes: SLC47A1 or SLC47A2 Closed in the default model.

3507. MAR00018
   cholesterol [cytosol] <-> cholesterol [extracellular]
   Genes: NPC1L1

3508. MAR00019
   cholesterol-ester pool [extracellular] -> cholesterol-ester pool [lysosome]
   Genes: SCARB1

3509. MAR03597
   cholesterol-ester pool [lysosome] -> cholesterol-ester pool [endoplasmic reticulum] Closed in the default model.

3510. MAR00020
   cholesterol-ester pool [cytosol] <-> cholesterol-ester pool [endoplasmic reticulum]

3511. MAR00444
   glycerol [cytosol] -> glycerol [extracellular]
   Genes: AQP7 or AQP3 or AQP7B
   Evidence: PMID 9124577 Closed in the default model.

3512. Water And Glycerol Transport by Aqp
   glycerol [extracellular] + H2O [extracellular] <-> glycerol [cytosol] + H2O [cytosol]
   Genes: AQP9 or AQP10 or AQP7 or AQP3

3513. MAR00446
   glycerol [cytosol] <-> glycerol [mitochondria]
   Evidence: PMID 9124577

3514. MAR00469
   ATP [cytosol] + H2O [cytosol] + PE-LD pool [cytosol] -> ADP [cytosol] + H+ [cytosol] + PE-LD pool [extracellular] + Pi [cytosol]
   Evidence: PMID 12663868, 16622704, 17404808 Closed in the default model.

3515. Phosphatidylethanolamine Flippase, EC 3.6.3.1
   ATP [cytosol] + H2O [cytosol] + PE-LD pool [extracellular] -> ADP [cytosol] + H+ [cytosol] + PE-LD pool [cytosol] + Pi [cytosol]
   Genes: ABCB4 or ATP8A1 or ATP10A
   Evidence: PMID 10198212, 10856717, 11353404 Closed in the default model.

3516. MAR08528
   PE-LD pool [cytosol] <-> PE-LD pool [mitochondria]

3517. MAR00464
   PE-LD pool [cytosol] -> PE-LD pool [endoplasmic reticulum] Closed in the default model.

3518. Phosphatidylethanolamine Flippase, EC 3.6.3.1
   ATP [cytosol] + H2O [cytosol] + PE-LD pool [cytosol] -> ADP [cytosol] + H+ [cytosol] + PE-LD pool [mitochondria] + Pi [cytosol]
   Genes: ATP8A1 or ATP10A
   Evidence: PMID 10198212, 10856717, 11353404

3519. Phosphatidylethanolamine Transport, EC 2.3.1.12
   PE-LD pool [extracellular] -> PE-LD pool [cytosol]
   Evidence: PMID 11591435, 12814641, 15599942, 1679347, 7487879, 8188243 Closed in the default model.

3520. MAR01910
   ATP [endoplasmic reticulum] + cholesterol [endoplasmic reticulum] + H2O [endoplasmic reticulum] -> ADP [endoplasmic reticulum] + cholesterol [cytosol] + H+ [endoplasmic reticulum] + Pi [endoplasmic reticulum]
   Evidence: PMID 15209530 Closed in the default model.

3521. MAR01911
   ATP [cytosol] + cholesterol [cytosol] + H2O [cytosol] -> ADP [cytosol] + cholesterol [extracellular] + H+ [cytosol] + Pi [cytosol]
   Genes: (ABCG5 and ABCG8) or ABCA1 or ABCG1
   Evidence: PMID 12663868, 16622704, 17404808 Closed in the default model.

3522. MAR01919, EC 2.8.2.2
   cholesterol + PAPS -> cholesterol-sulfate + H+ + PAP  (cytosol)
   Genes: SULT2B1 or SULT1A3

3523. MAR07949
   cholesterol-sulfate [cytosol] -> cholesterol-sulfate [endoplasmic reticulum] Closed in the default model.

3524. Transport of Cholesterol Sulfate, Extracellular Space, within Lipoproteins
   cholesterol-sulfate [cytosol] -> cholesterol-sulfate [extracellular]
   Evidence: PMID 10998465

3525. MAR01915
   cholesterol [cytosol] -> cholesterol [mitochondria] Closed in the default model.

3526. MAR05046
   cholesterol [lysosome] <-> cholesterol [mitochondria]
   Genes: STARD3

3527. MAR01917
   cholesterol [cytosol] <-> cholesterol [lysosome]
   Genes: HDLBP or NPC1

3528. MAR05045
   cholesterol [lysosome] <-> cholesterol [endoplasmic reticulum]

3529. Cholesterol Intracellular Transport
   cholesterol [endoplasmic reticulum] -> cholesterol [mitochondria]
   Evidence: PMID 12370263, 12770731 Closed in the default model.

3530. ATP-Binding Cassette (ABC) Tcdb:3.A.1.204.5
   ATP [endoplasmic reticulum] + cholesterol [endoplasmic reticulum] + H2O [endoplasmic reticulum] -> ADP [endoplasmic reticulum] + cholesterol [extracellular] + H+ [endoplasmic reticulum] + Pi [endoplasmic reticulum]
   Genes: ABCG5 and ABCG8
   Evidence: PMID 15209530 Closed in the default model.

3531. MAR01916
   cholesterol [cytosol] <-> cholesterol [Golgi apparatus]
   Genes: HDLBP or NPC1

3532. MAR08661
   ATP [cytosol] + cholesterol [Golgi apparatus] + H2O [cytosol] -> ADP [cytosol] + cholesterol [cytosol] + H+ [cytosol] + Pi [cytosol]
   Genes: ABCA1

3533. MAR01530
   cholesterol [cytosol] -> cholesterol [endoplasmic reticulum] Closed in the default model.

3534. MAR04321
   fructose [cytosol] <-> fructose [extracellular]
   Genes: SLC2A9 or SLC2A11 or SLC2A8 or SLC2A5 or SLC2A2 or SLC2A7
   Evidence: PMID 12750891

3535. MAR08872
   fructose [extracellular] + Na+ [extracellular] -> fructose [cytosol] + Na+ [cytosol]
   Genes: SLC5A9 Closed in the default model.

3536. MAR04844, EC 2.3.1.85
   adenosine [cytosol] + inosine [extracellular] <-> adenosine [extracellular] + inosine [cytosol]
   Genes: FASN
   Evidence: PMID 1550832, 8438778

3537. MAR04845
   adenosine [extracellular] + Na+ [extracellular] -> adenosine [cytosol] + Na+ [cytosol]
   Genes: SLC28A2 or SLC28A1 or SLC28A3
   Evidence: PMID 12856181, 10772724 Closed in the default model.

3538. MAR05032
   adenosine [cytosol] -> adenosine [extracellular]
   Genes: SLC29A1 or SLC29A4 or SLC29A2
   Evidence: PMID 12838422, 12006583, 14747464, 16595656, 17187757, 17279066, 7479738 Closed in the default model.

3539. MAR06355
   adenosine [extracellular] + 2 Na+ [extracellular] -> adenosine [cytosol] + 2 Na+ [cytosol]
   Genes: SLC28A3
   Evidence: PMID 12856181 Closed in the default model.

3540. MAR05031
   adenosine [cytosol] <-> adenosine [mitochondria]
   Genes: SLC29A1
   Evidence: PMID 12838422, 12006583, 14747464, 16595656, 17187757, 17279066, 7479738

3541. MAR07714
   adenosine [cytosol] -> adenosine [lysosome]
   Genes: SLC29A3 Closed in the default model.

3542. Adenosine Transport Cnt3
   adenosine [extracellular] + H+ [extracellular] -> adenosine [cytosol] + H+ [cytosol]
   Genes: SLC29A4 or SLC28A3 Closed in the default model.

3543. MAR05042
   inosine [cytosol] -> inosine [extracellular]
   Genes: SLC29A1 or SLC29A2
   Evidence: PMID 12838422, 12006583, 14747464, 16595656, 17187757, 17279066, 7479738 Closed in the default model.

3544. MAR06353
   inosine [extracellular] + Na+ [extracellular] -> inosine [cytosol] + Na+ [cytosol]
   Genes: SLC28A2 or SLC28A3
   Evidence: PMID 12856181, 10772724 Closed in the default model.

3545. MAR06357
   inosine [extracellular] + 2 Na+ [extracellular] -> inosine [cytosol] + 2 Na+ [cytosol]
   Genes: SLC28A3
   Evidence: PMID 12856181 Closed in the default model.

3546. Inosine Transport in via Proton Symport, Reversible
   H+ [extracellular] + inosine [extracellular] -> H+ [cytosol] + inosine [cytosol]
   Genes: SLC28A3 Closed in the default model.

3547. MAR04861
   inositol [cytosol] <-> inositol [extracellular]
   Genes: SLC2A13
   Evidence: PMID 10785372, 1313850, 1992775, 3085711, 7822436, 8240303

3548. MAR08911
   inositol [extracellular] + Na+ [extracellular] -> inositol [cytosol] + Na+ [cytosol]
   Genes: SLC5A3

3549. MAR04860
   inositol [cytosol] -> inositol [endoplasmic reticulum]
   Evidence: PMID 10785372, 1313850, 1992775, 3085711, 7822436, 8240303 Closed in the default model.

3550. MAR08912
   inositol [extracellular] + 2 Na+ [extracellular] -> inositol [cytosol] + 2 Na+ [cytosol]
   Genes: SLC5A11 or SLC5A3

3551. MAR09611
   H+ [extracellular] + inositol [extracellular] -> H+ [cytosol] + inositol [cytosol]
   Genes: SLC2A13 Closed in the default model.

3552. MAR04958
   ribose [cytosol] <-> ribose [extracellular]
   Evidence: PMID 15234337

3553. Ribose Transport in via Proton Symporter
   H+ [extracellular] + ribose [extracellular] -> H+ [cytosol] + ribose [cytosol]
   Evidence: PMID 15234337 Closed in the default model.

3554. MAR04983
   Na+ [extracellular] + thymidine [extracellular] -> Na+ [cytosol] + thymidine [cytosol]
   Genes: SLC28A1
   Evidence: PMID 12856181, 10772724 Closed in the default model.

3555. MAR05034
   thymidine [cytosol] -> thymidine [extracellular]
   Genes: SLC29A1 or SLC29A2
   Evidence: PMID 12838422, 12006583, 14747464, 16595656, 17187757, 17279066, 7479738 Closed in the default model.

3556. MAR06356
   2 Na+ [extracellular] + thymidine [extracellular] -> 2 Na+ [cytosol] + thymidine [cytosol]
   Genes: SLC28A3
   Evidence: PMID 12856181 Closed in the default model.

3557. MAR05033
   thymidine [cytosol] <-> thymidine [mitochondria]
   Genes: SLC29A1
   Evidence: PMID 12838422, 12006583, 14747464, 16595656, 17187757, 17279066, 7479738

3558. MAR07726
   thymidine [cytosol] -> thymidine [lysosome]
   Genes: SLC29A3 Closed in the default model.

3559. Thymidine Transport in via Proton Symport Reversible
   H+ [extracellular] + thymidine [extracellular] <-> H+ [cytosol] + thymidine [cytosol]
   Genes: SLC28A3

3560. MAR04989
   nicotinate [cytosol] -> nicotinate [extracellular]
   Evidence: PMID 17928533 Closed in the default model.

3561. Transport of Nicotinate
   H+ [extracellular] + nicotinate [extracellular] -> H+ [cytosol] + nicotinate [cytosol]
   Genes: SLC22A13
   Evidence: PMID 18411268, 15728713 Closed in the default model.

3562. Nicotinate Transport by Smct1
   Na+ [extracellular] + nicotinate [extracellular] <-> Na+ [cytosol] + nicotinate [cytosol]
   Genes: SLC5A8

3563. MAR04992
   creatine [cytosol] <-> creatine [extracellular]
   Genes: SLC6A8
   Evidence: PMID 11165387, 12110547, 12145274, 15918910, 3896131, 9386672

3564. MAR08429
   creatine [extracellular] + 2 Na+ [extracellular] -> creatine [cytosol] + 2 Na+ [cytosol]
   Genes: SLC6A8 Closed in the default model.

3565. MAR08428
   creatine [cytosol] -> creatine [mitochondria] Closed in the default model.

3566. MAR05003
   cytidine [cytosol] <-> cytidine [extracellular]
   Genes: SLC29A1 or SLC29A2
   Evidence: PMID 12838422, 12006583, 14747464, 16595656, 17187757, 17279066, 7479738

3567. MAR05038
   cytidine [extracellular] + Na+ [extracellular] -> cytidine [cytosol] + Na+ [cytosol]
   Genes: SLC28A1
   Evidence: PMID 12856181, 10772724 Closed in the default model.

3568. MAR07723
   cytidine [cytosol] <-> cytidine [mitochondria]
   Genes: SLC29A1

3569. MAR08447
   cytidine [cytosol] -> cytidine [nucleus] Closed in the default model.

3570. MAR07722
   cytidine [cytosol] -> cytidine [lysosome]
   Genes: SLC29A3 Closed in the default model.

3571. MAR06361
   cytidine [extracellular] + 2 Na+ [extracellular] -> cytidine [cytosol] + 2 Na+ [cytosol]
   Genes: SLC28A3
   Evidence: PMID 12856181 Closed in the default model.

3572. Cytidine Transport in via Proton Symport, Reversible
   cytidine [extracellular] + H+ [extracellular] -> cytidine [cytosol] + H+ [cytosol]
   Genes: SLC28A3 Closed in the default model.

3573. MAR05008
   deoxyuridine [cytosol] <-> deoxyuridine [extracellular]
   Genes: SLC29A1 or SLC29A2
   Evidence: PMID 12838422, 12006583, 14747464, 16595656, 17187757, 17279066, 7479738

3574. MAR06352
   deoxyuridine [extracellular] + Na+ [extracellular] -> deoxyuridine [cytosol] + Na+ [cytosol]
   Genes: SLC28A2 or SLC28A1 or SLC28A3
   Evidence: PMID 12856181, 10772724 Closed in the default model.

3575. MAR08868
   deoxyuridine [cytosol] -> deoxyuridine [nucleus] Closed in the default model.

3576. MAR06362
   deoxyuridine [extracellular] + 2 Na+ [extracellular] -> deoxyuridine [cytosol] + 2 Na+ [cytosol]
   Genes: SLC28A3
   Evidence: PMID 12856181 Closed in the default model.

3577. MAR05013
   spermine [cytosol] <-> spermine [extracellular]
   Genes: SLC22A1
   Evidence: PMID 1526979

3578. Spermine Transport via Proton Antiport
   H+ [cytosol] + spermine [extracellular] -> H+ [extracellular] + spermine [cytosol]
   Evidence: PMID 21749716 Closed in the default model.

3579. MAR05021
   ascorbate [extracellular] + Na+ [extracellular] -> ascorbate [cytosol] + Na+ [cytosol]
   Genes: SLC23A2 or SLC23A1
   Evidence: PMID 14977409 Closed in the default model.

3580. MAR08618
   ascorbate [cytosol] <-> ascorbate [extracellular]

3581. MAR06275
   ascorbate [extracellular] + 2 Na+ [extracellular] -> ascorbate [cytosol] + 2 Na+ [cytosol]
   Genes: SLC23A2 or SLC23A1
   Evidence: PMID 12845532 Closed in the default model.

3582. Transport of L-Ascorbate by Svct1 Or Svct2 Transporter
   ascorbate [extracellular] + ATP [cytosol] + H2O [cytosol] + 2 Na+ [extracellular] -> ADP [cytosol] + ascorbate [cytosol] + H+ [cytosol] + 2 Na+ [cytosol] + Pi [cytosol]
   Genes: SLC23A2 or SLC23A1
   Evidence: PMID 18094143, 11396616, 17222174 Closed in the default model.